A KEGG organism pathway
Organism: Halorussus limi (Prokaryotes > Archaea > Methanobacteriota > Halorussus) (part 2 of 2)
Projected from a reference pathway through KEGG orthologs, so not all of it need apply to this organism.

[Further reactions]
10-Formyltetrahydrofolate <=> 5,10-Methenyltetrahydrofolate. 5,10-Methenyltetrahydrofolate + H2O <=> 10-Formyltetrahydrofolate + H+ (R01655, EC 3.5.4.9). Catalysed by methylenetetrahydrofolate dehydrogenase (NADP+) / methenyltetrahydrofolate cyclohydrolase: M0R89_01075.
5,10-Methenyltetrahydrofolate <=> 5,10-Methylenetetrahydrofolate. 5,10-Methylenetetrahydrofolate + NADP+ <=> 5,10-Methenyltetrahydrofolate + NADPH (R01220, EC 1.5.1.5). Catalysed by methylenetetrahydrofolate dehydrogenase (NADP+) / methenyltetrahydrofolate cyclohydrolase: M0R89_01075.
Maleic acid <=> Fumarate (R01087, EC 5.2.1.1). Catalysed by maleate isomerase: M0R89_21500.
(2R)-3-Sulfolactate <=> 3-Sulfopyruvate. (2R)-3-Sulfolactate + NAD+ <=> 3-Sulfopyruvate + NADH + H+ (R07136, EC 1.1.1.337, 1.1.1.37). Catalysed by malate dehydrogenase: M0R89_06535; L-2-hydroxycarboxylate dehydrogenase (NAD+): M0R89_21370.
L-Aspartate <=> 4-Phospho-L-aspartate. ATP + L-Aspartate <=> ADP + 4-Phospho-L-aspartate (R00480, EC 2.7.2.4). Catalysed by aspartate kinase: M0R89_06630.
4-Phospho-L-aspartate <=> L-Aspartate 4-semialdehyde. L-Aspartate 4-semialdehyde + Orthophosphate + NADP+ <=> 4-Phospho-L-aspartate + NADPH + H+ (R02291, EC 1.2.1.11). Catalysed by aspartate-semialdehyde dehydrogenase: asd (M0R89_00380).
3-Oxopropanoate <=> Acetyl-CoA. 3-Oxopropanoate + CoA + NAD+ <=> Acetyl-CoA + CO2 + NADH + H+ (R00705, EC 1.2.1.18, 1.2.1.27). Catalysed by malonate-semialdehyde dehydrogenase (acetylating) / methylmalonate-semialdehyde dehydrogenase: M0R89_04865.
3-Oxopropanoate <=> Acetyl-CoA. 3-Oxopropanoate + CoA + NADP+ <=> Acetyl-CoA + CO2 + NADPH + H+ (R00706, EC 1.2.1.18). Catalysed by malonate-semialdehyde dehydrogenase (acetylating) / methylmalonate-semialdehyde dehydrogenase: M0R89_04865.
Oxaloacetate <=> Phosphoenolpyruvate. ATP + Oxaloacetate <=> ADP + Phosphoenolpyruvate + CO2 (R00341, EC 4.1.1.49). Catalysed by phosphoenolpyruvate carboxykinase (ATP): M0R89_14295.
(S)-Malate <=> Pyruvate + CO2. (S)-Malate + NADP+ <=> Pyruvate + CO2 + NADPH + H+ (R00216, EC 1.1.1.40). Catalysed by malate dehydrogenase (oxaloacetate-decarboxylating)(NADP+): M0R89_01645.
3'-Phosphoadenylyl sulfate <=> Sulfite. Thioredoxin + 3'-Phosphoadenylyl sulfate <=> Thioredoxin disulfide + Sulfite + Adenosine 3',5'-bisphosphate (R02021, EC 1.8.4.8). Catalysed by phosphoadenosine phosphosulfate reductase: M0R89_12655.
Nitrite <=> Nitric oxide. Nitric oxide + H2O + Ferricytochrome c <=> Nitrite + Ferrocytochrome c + H+ (R00783, EC 1.7.2.1). Catalysed by nitrite reductase (NO-forming): nirK (M0R89_04555).
Nitrite <=> Nitric oxide. Nitric oxide + H2O + Oxidized azurin <=> Nitrite + Reduced azurin + H+ (R00785, EC 1.7.2.1). Catalysed by nitrite reductase (NO-forming): nirK.
Nitrate <=> Nitrite. Nitrate + Hydroquinone <=> Nitrite + Quinone + H2O (R09497, EC 1.7.5.1). Catalysed by nitrate reductase / nitrite oxidoreductase, alpha subunit: M0R89_04600; nitrate reductase / nitrite oxidoreductase, beta subunit: M0R89_04605.
Nitric oxide <=> Nitrous oxide. 2 Nitric oxide + 2 Ferrocytochrome c + 2 H+ <=> Nitrous oxide + 2 Ferricytochrome c + H2O (R00294, EC 1.7.2.5). Catalysed by nitric oxide reductase subunit B: M0R89_04560.
Acetaldehyde <=> Acetate. Acetaldehyde + NAD+ + H2O <=> Acetate + NADH + H+ (R00710, EC 1.2.1.3). Catalysed by aldehyde dehydrogenase (NAD+): M0R89_04880, M0R89_07970, M0R89_16600, M0R89_19670.
Acetate <=> Acetyl-CoA. ATP + Acetate + CoA <=> ADP + Acetyl-CoA + Orthophosphate (R00229, EC 6.2.1.13). Catalysed by acetate---CoA ligase (ADP-forming): M0R89_14290, M0R89_21410.
Pyruvate <=> Phosphoenolpyruvate. ATP + Pyruvate <=> ADP + Phosphoenolpyruvate (R00200, EC 2.7.1.40). Catalysed by pyruvate kinase: pyk (M0R89_10730).
Phosphonoacetate <=> Acetate. Phosphonoacetate + H2O <=> Acetate + Orthophosphate (R00318, EC 3.11.1.2). Catalysed by phosphonoacetate hydrolase: M0R89_21275.
Phosphoenolpyruvate <=> Enolpyruvoyl-2-diphospho-5'-guanosine. Phosphoenolpyruvate + GTP <=> Enolpyruvoyl-2-diphospho-5'-guanosine + Diphosphate (R12646, EC 2.7.7.105). Catalysed by 2-phospho-L-lactate/phosphoenolpyruvate guanylyltransferase: cofC.
Enolpyruvoyl-2-diphospho-5'-guanosine + 7,8-Didemethyl-8-hydroxy-5-deazariboflavin <=> Dehydro coenzyme F420-0. Enolpyruvoyl-2-diphospho-5'-guanosine + 7,8-Didemethyl-8-hydroxy-5-deazariboflavin <=> GMP + Dehydro coenzyme F420-0 (R12648, EC 2.7.8.28). Catalysed by LPPG:FO 2-phospho-L-lactate transferase: cofD.
Pyruvate <=> Acetyl-CoA. Pyruvate + CoA + NAD+ <=> Acetyl-CoA + CO2 + NADH + H+ (R00209, EC 1.2.1.104). Catalysed by pyruvate dehydrogenase E1 component subunit alpha: M0R89_02460, pdhA (M0R89_06760), pdhA (M0R89_13025), pdhA (M0R89_20095); pyruvate dehydrogenase E1 component subunit beta: M0R89_06765, M0R89_20090; dihydrolipoyl dehydrogenase: lpdA (M0R89_06785); pyruvate dehydrogenase E2 component (dihydrolipoyllysine-residue acetyltransferase): M0R89_06770.
Succinate semialdehyde <=> Succinate. Succinate semialdehyde + NAD+ + H2O <=> Succinate + NADH + H+ (R00713, EC 1.2.1.16). Catalysed by succinate-semialdehyde dehydrogenase / glutarate-semialdehyde dehydrogenase: M0R89_18710, M0R89_18950.
Succinate semialdehyde <=> Succinate. Succinate semialdehyde + NADP+ + H2O <=> Succinate + NADPH + H+ (R00714, EC 1.2.1.16, 1.2.1.79). Catalysed by succinate-semialdehyde dehydrogenase / glutarate-semialdehyde dehydrogenase: M0R89_18710, M0R89_18950.
(S)-3-Hydroxybutanoyl-CoA <=> Acetoacetyl-CoA. (S)-3-Hydroxybutanoyl-CoA + NADP+ <=> Acetoacetyl-CoA + NADPH + H+ (R01976, EC 1.1.1.157). Catalysed by 3-hydroxybutyryl-CoA dehydrogenase: M0R89_16715, M0R89_17170.
L-Glutamate <=> L-Glutamine. 2 L-Glutamate + 2 Oxidized ferredoxin <=> L-Glutamine + 2-Oxoglutarate + 2 Reduced ferredoxin + 2 H+ (R00021, EC 1.4.7.1). Catalysed by glutamate synthase (ferredoxin): gltB (M0R89_12695).
L-Glutamate <=> 2-Oxoglutarate. L-Glutamate + NAD+ + H2O <=> 2-Oxoglutarate + Ammonia + NADH + H+ (R00243, EC 1.4.1.3). Catalysed by glutamate dehydrogenase (NAD(P)+): M0R89_00925, M0R89_16635, M0R89_16640.
2-Oxoglutarate <=> Succinyl-CoA. 2-Oxoglutarate + CoA + NAD+ <=> Succinyl-CoA + CO2 + NADH + H+ (R08549, EC 1.2.1.105). Catalysed by dihydrolipoyl dehydrogenase: lpdA.
4-Aminobutanoate <=> Succinate semialdehyde. 4-Aminobutanoate + 2-Oxoglutarate <=> Succinate semialdehyde + L-Glutamate (R01648, EC 2.6.1.19). Catalysed by 4-aminobutyrate aminotransferase: M0R89_01130; 4-aminobutyrate aminotransferase / (S)-3-amino-2-methylpropionate transaminase / 5-aminovalerate transaminase: M0R89_04925.
L-Glutamate <=> L-Glutamyl-tRNA(Glu). tRNA(Glu) + L-Glutamate + ATP <=> L-Glutamyl-tRNA(Glu) + Diphosphate + AMP (R05578, EC 6.1.1.17). Catalysed by glutamyl-tRNA synthetase: M0R89_15975.
L-Glutamyl-tRNA(Glu) <=> (S)-4-Amino-5-oxopentanoate. L-Glutamyl-tRNA(Glu) + NADPH + H+ <=> (S)-4-Amino-5-oxopentanoate + tRNA(Glu) + NADP+ (R04109, EC 1.2.1.70). Catalysed by glutamyl-tRNA reductase: hemA (M0R89_02055).
(S)-4-Amino-5-oxopentanoate <=> 5-Aminolevulinate. 5-Aminolevulinate <=> (S)-4-Amino-5-oxopentanoate (R02272, EC 5.4.3.8). Catalysed by glutamate-1-semialdehyde 2,1-aminomutase: M0R89_04920, M0R89_06360.
5-Aminolevulinate <=> Porphobilinogen. 2 5-Aminolevulinate <=> Porphobilinogen + 2 H2O (R00036, EC 4.2.1.24). Catalysed by porphobilinogen synthase: hemB (M0R89_06320).
Porphobilinogen <=> Hydroxymethylbilane. 4 Porphobilinogen + H2O <=> Hydroxymethylbilane + 4 Ammonia (R00084, EC 2.5.1.61). Catalysed by hydroxymethylbilane synthase: hemC (M0R89_06375).
Hydroxymethylbilane <=> Uroporphyrinogen III. Hydroxymethylbilane <=> Uroporphyrinogen III + H2O (R03165, EC 4.2.1.75). Catalysed by uroporphyrinogen-III synthase: M0R89_06380.
Uroporphyrinogen III <=> Precorrin 2. 2 S-Adenosyl-L-methionine + Uroporphyrinogen III <=> 2 S-Adenosyl-L-homocysteine + Precorrin 2 (R03194, EC 2.1.1.107). Catalysed by uroporphyrin-III C-methyltransferase: cobA (M0R89_05765), cobA (M0R89_15100).
3-Phospho-D-glycerate <=> 3-Phosphonooxypyruvate. 3-Phospho-D-glycerate + NAD+ <=> 3-Phosphonooxypyruvate + NADH + H+ (R01513, EC 1.1.1.95). Catalysed by D-3-phosphoglycerate dehydrogenase / 2-oxoglutarate reductase: serA (M0R89_06005).
D-Glyceraldehyde 3-phosphate <=> 3-Phospho-D-glycerate. D-Glyceraldehyde 3-phosphate + NADP+ + H2O <=> 3-Phospho-D-glycerate + NADPH + H+ (R01058, EC 1.2.1.90). Catalysed by glyceraldehyde-3-phosphate dehydrogenase [NAD(P)+]: M0R89_14390.
D-Glyceraldehyde 3-phosphate <=> 3-Phospho-D-glycerate. D-Glyceraldehyde 3-phosphate + NAD+ + H2O <=> 3-Phospho-D-glycerate + NADH + H+ (R10860, EC 1.2.1.90). Catalysed by glyceraldehyde-3-phosphate dehydrogenase [NAD(P)+]: M0R89_14390.
Glycerone phosphate <=> Methylglyoxal. Glycerone phosphate <=> Methylglyoxal + Orthophosphate (R01016, EC 4.2.3.3). Catalysed by methylglyoxal synthase: M0R89_17705.
D-Ribose 5-phosphate <=> 5-Phospho-alpha-D-ribose 1-diphosphate. ATP + D-Ribose 5-phosphate <=> AMP + 5-Phospho-alpha-D-ribose 1-diphosphate (R01049, EC 2.7.6.1). Catalysed by ribose-phosphate pyrophosphokinase: M0R89_07615.
Hydrogen sulfide + O-Acetyl-L-serine <=> Acetate + L-Cysteine. O-Acetyl-L-serine + Hydrogen sulfide <=> L-Cysteine + Acetate (R00897, EC 2.5.1.47). Catalysed by cysteine synthase: cysK (M0R89_16005), M0R89_17420.
L-Serine <=> 5,10-Methylenetetrahydromethanopterin. L-Serine + 5,6,7,8-Tetrahydromethanopterin <=> 5,10-Methylenetetrahydromethanopterin + Glycine + H2O (R09099, EC 2.1.2.1). Catalysed by glycine hydroxymethyltransferase: M0R89_01070.
2-Phospho-D-glycerate <=> 3-Phospho-D-glycerate (R01518, EC 5.4.2.12). Catalysed by 2,3-bisphosphoglycerate-independent phosphoglycerate mutase: gpmI (M0R89_02515).
alpha-D-Glucose 6-phosphate <=> beta-D-Fructose 6-phosphate (R02740, EC 5.3.1.9). Catalysed by glucose-6-phosphate isomerase: M0R89_04190.
Formate <=> CO2. Formate + NAD+ <=> H+ + CO2 + NADH (R00519, EC 1.17.1.9). Catalysed by formate dehydrogenase major subunit: M0R89_14640, M0R89_21570; formate dehydrogenase iron-sulfur subunit: M0R89_14645.
2,3-Dihydroxytoluene <=> 2-Hydroxy-6-keto-2,4-heptadienoate. 2,3-Dihydroxytoluene + Oxygen <=> 2-Hydroxy-6-keto-2,4-heptadienoate (R04089, EC 1.13.11.2). Catalysed by catechol 2,3-dioxygenase: M0R89_10250.
D-Gluconic acid <=> 2-Keto-D-gluconic acid. D-Gluconic acid + FAD <=> 2-Keto-D-gluconic acid + FADH2 (R01741, EC 1.1.99.3). Catalysed by gluconate 2-dehydrogenase alpha chain: M0R89_18585; gluconate 2-dehydrogenase gamma chain: M0R89_18580.
L-Aspartate 4-semialdehyde <=> (2S,4S)-4-Hydroxy-2,3,4,5-tetrahydrodipicolinate. L-Aspartate 4-semialdehyde + Pyruvate <=> (2S,4S)-4-Hydroxy-2,3,4,5-tetrahydrodipicolinate + H2O (R10147, EC 4.3.3.7). Catalysed by 4-hydroxy-tetrahydrodipicolinate synthase: dapA (M0R89_12000).
3-Oxopimeloyl-CoA <=> Glutaryl-CoA. 3-Oxopimeloyl-CoA + CoA <=> Glutaryl-CoA + Acetyl-CoA (R05586, EC 2.3.1.16). Catalysed by acetyl-CoA acyltransferase: M0R89_04850.
Ammonia <=> L-Glutamine. ATP + L-Glutamate + Ammonia <=> ADP + Orthophosphate + L-Glutamine (R00253, EC 6.3.1.2). Catalysed by glutamine synthetase: glnA (M0R89_05150).
Thiosulfate <=> Sulfite. Thiosulfate + Cyanide ion <=> Sulfite + Thiocyanate (R01931, EC 2.8.1.1). Catalysed by thiosulfate/3-mercaptopyruvate sulfurtransferase: M0R89_07855, M0R89_07860.
UDP-glucose <=> UDP-glucuronate. UDP-glucose + H2O + 2 NAD+ <=> UDP-glucuronate + 2 NADH + 2 H+ (R00286, EC 1.1.1.22). Catalysed by UDPglucose 6-dehydrogenase: M0R89_17610.
O-Phospho-L-serine <=> L-Serine. O-Phospho-L-serine + H2O <=> L-Serine + Orthophosphate (R00582, EC 3.1.3.3). Catalysed by phosphoserine phosphatase: serB (M0R89_07695).
Ethanol <=> Acetaldehyde. Ethanol + NAD+ <=> Acetaldehyde + NADH + H+ (R00754, EC 1.1.1.1). Catalysed by alcohol dehydrogenase, propanol-preferring: M0R89_10045, M0R89_19795.
D-Fructose 1-phosphate <=> Glycerone phosphate. D-Fructose 1-phosphate <=> Glycerone phosphate + D-Glyceraldehyde (R02568, EC 4.1.2.13). Catalysed by fructose-bisphosphate aldolase, class I: M0R89_16705; fructose-bisphosphate aldolase / 2-amino-3,7-dideoxy-D-threo-hept-6-ulosonate synthase: M0R89_11070.
beta-D-Glucose <=> D-Glucono-1,5-lactone. beta-D-Glucose + NAD+ <=> D-Glucono-1,5-lactone + NADH + H+ (R01520, EC 1.1.1.47). Catalysed by glucose 1-dehydrogenase: M0R89_07245.
beta-D-Glucose <=> D-Glucono-1,5-lactone. beta-D-Glucose + NADP+ <=> D-Glucono-1,5-lactone + NADPH + H+ (R01521, EC 1.1.1.47). Catalysed by glucose 1-dehydrogenase: M0R89_07245.
beta-D-Glucose <=> beta-D-Glucose 6-phosphate. ATP + beta-D-Glucose <=> ADP + beta-D-Glucose 6-phosphate (R01600, EC 2.7.1.2). Catalysed by glucokinase: M0R89_09305.
alpha-D-Glucose <=> alpha-D-Glucose 6-phosphate. ATP + alpha-D-Glucose <=> ADP + alpha-D-Glucose 6-phosphate (R01786, EC 2.7.1.2). Catalysed by glucokinase: M0R89_09305.
D-Glucose 1-phosphate <=> alpha-D-Glucose 6-phosphate (R00959, EC 5.4.2.2). Catalysed by phosphomannomutase / phosphoglucomutase: glmM (M0R89_07625).
Benzoyl phosphate <=> Benzoate. Benzoyl phosphate + H2O <=> Benzoate + Orthophosphate (R01421, EC 3.6.1.7). Catalysed by acylphosphatase: M0R89_00170.
Pyridoxine <=> Pyridoxal. Pyridoxine + NADP+ <=> Pyridoxal + NADPH + H+ (R01708, EC 1.1.1.65). Catalysed by pyridoxine 4-dehydrogenase: M0R89_08905.
L-Homoserine <=> O-Phospho-L-homoserine. ATP + L-Homoserine <=> ADP + O-Phospho-L-homoserine (R01771, EC 2.7.1.39). Catalysed by homoserine kinase: M0R89_02620.
O-Phospho-L-homoserine <=> L-Threonine. O-Phospho-L-homoserine + H2O <=> L-Threonine + Orthophosphate (R01466, EC 4.2.3.1). Catalysed by threonine synthase: M0R89_05035, thrC (M0R89_05970), M0R89_06920, M0R89_12420, M0R89_18350.
L-Threonine <=> Glycine. L-Threonine <=> Glycine + Acetaldehyde (R00751, EC 4.1.2.48). Catalysed by threonine aldolase: M0R89_05870.
L-Homoserine <=> L-Aspartate 4-semialdehyde. L-Homoserine + NAD+ <=> L-Aspartate 4-semialdehyde + NADH + H+ (R01773, EC 1.1.1.3). Catalysed by homoserine dehydrogenase: M0R89_09105.
L-Homoserine <=> L-Aspartate 4-semialdehyde. L-Homoserine + NADP+ <=> L-Aspartate 4-semialdehyde + NADPH + H+ (R01775, EC 1.1.1.3). Catalysed by homoserine dehydrogenase: M0R89_09105.
L-Homoserine <=> O-Succinyl-L-homoserine. Succinyl-CoA + L-Homoserine <=> CoA + O-Succinyl-L-homoserine (R01777, EC 2.3.1.46). Catalysed by homoserine O-acetyltransferase/O-succinyltransferase: metX (M0R89_07725).
N-Succinyl-LL-2,6-diaminoheptanedioate <=> LL-2,6-Diaminoheptanedioate. N-Succinyl-LL-2,6-diaminoheptanedioate + H2O <=> Succinate + LL-2,6-Diaminoheptanedioate (R02734, EC 3.5.1.18). Catalysed by succinyl-diaminopimelate desuccinylase: M0R89_03795, M0R89_11975, M0R89_20940.
LL-2,6-Diaminoheptanedioate <=> meso-2,6-Diaminoheptanedioate (R02735, EC 5.1.1.7). Catalysed by diaminopimelate epimerase: dapF (M0R89_11980).
meso-2,6-Diaminoheptanedioate <=> L-Lysine. meso-2,6-Diaminoheptanedioate <=> L-Lysine + CO2 (R00451, EC 4.1.1.20). Catalysed by diaminopimelate decarboxylase: lysA (M0R89_08245), lysA (M0R89_11985).
D-Fructose <=> D-Fructose 1-phosphate. Protein N(pi)-phospho-L-histidine + D-Fructose <=> Protein histidine + D-Fructose 1-phosphate (R03232, EC 2.7.1.202). Catalysed by fructose PTS system EIIA component: M0R89_03390; fructose PTS system EIIB component: M0R89_03375; fructose PTS system EIIBC or EIIC component: M0R89_03395.
7-Methyl-3-oxo-6-octenoyl-CoA <=> 5-Methylhex-4-enoyl-CoA + Acetyl-CoA. 7-Methyl-3-oxo-6-octenoyl-CoA + CoA <=> 5-Methylhex-4-enoyl-CoA + Acetyl-CoA (R08091, EC 2.3.1.16). Catalysed by acetyl-CoA acyltransferase: M0R89_04850.
5-Methyl-3-oxo-4-hexenoyl-CoA <=> 3-Methylcrotonyl-CoA. 5-Methyl-3-oxo-4-hexenoyl-CoA + CoA <=> 3-Methylcrotonyl-CoA + Acetyl-CoA (R08095, EC 2.3.1.16). Catalysed by acetyl-CoA acyltransferase: M0R89_04850.
4-Hydroxyphenylglyoxylate <=> 4-Hydroxybenzaldehyde. 4-Hydroxyphenylglyoxylate <=> 4-Hydroxybenzaldehyde + CO2 (R02672, EC 4.1.1.7). Catalysed by benzoylformate decarboxylase: M0R89_14070.
2,3,4,5-Tetrahydrodipicolinate <=> (2S,4S)-4-Hydroxy-2,3,4,5-tetrahydrodipicolinate. 2,3,4,5-Tetrahydrodipicolinate + NAD+ + H2O <=> (2S,4S)-4-Hydroxy-2,3,4,5-tetrahydrodipicolinate + NADH + H+ (R04198, EC 1.17.1.8). Catalysed by 4-hydroxy-tetrahydrodipicolinate reductase: dapB (M0R89_11995).
2,3,4,5-Tetrahydrodipicolinate <=> (2S,4S)-4-Hydroxy-2,3,4,5-tetrahydrodipicolinate. 2,3,4,5-Tetrahydrodipicolinate + NADP+ + H2O <=> (2S,4S)-4-Hydroxy-2,3,4,5-tetrahydrodipicolinate + NADPH + H+ (R04199, EC 1.17.1.8). Catalysed by 4-hydroxy-tetrahydrodipicolinate reductase: dapB.
2,3,4,5-Tetrahydrodipicolinate <=> N-Succinyl-2-L-amino-6-oxoheptanedioate. Succinyl-CoA + 2,3,4,5-Tetrahydrodipicolinate + H2O <=> CoA + N-Succinyl-2-L-amino-6-oxoheptanedioate (R04365, EC 2.3.1.117). Catalysed by 2,3,4,5-tetrahydropyridine-2,6-dicarboxylate N-succinyltransferase: M0R89_11990.
3-Sulfocatechol <=> 2-Hydroxymuconate. 3-Sulfocatechol + Oxygen + H2O <=> 2-Hydroxymuconate + Sulfite (R07795, EC 1.13.11.2). Catalysed by catechol 2,3-dioxygenase: M0R89_10250.
Chloroacetaldehyde <=> Chloroacetic acid. Chloroacetaldehyde + NAD+ + H2O <=> Chloroacetic acid + NADH + H+ (R05286, EC 1.2.1.3). Catalysed by aldehyde dehydrogenase (NAD+): M0R89_04880, M0R89_07970, M0R89_16600, M0R89_19670.
Chloroacetic acid <=> Glycolate. Chloroacetic acid + H2O <=> Glycolate + Hydrochloric acid (R05287, EC 3.8.1.2). Catalysed by 2-haloacid dehalogenase: M0R89_03805, M0R89_21395.
trans-3-Chloro-2-propene-1-ol <=> trans-3-Chloroallyl aldehyde. trans-3-Chloro-2-propene-1-ol + NAD+ <=> trans-3-Chloroallyl aldehyde + NADH + H+ (R05233, EC 1.1.1.1). Catalysed by alcohol dehydrogenase, propanol-preferring: M0R89_10045, M0R89_19795.
trans-3-Chloroallyl aldehyde <=> trans-3-Chloroacrylic acid. trans-3-Chloroallyl aldehyde + H2O <=> trans-3-Chloroacrylic acid + 2 H+ (R05237, EC 1.2.1.3). Catalysed by aldehyde dehydrogenase (NAD+): M0R89_04880, M0R89_07970, M0R89_16600, M0R89_19670.
cis-3-Chloro-2-propene-1-ol <=> cis-3-Chloroallyl aldehyde. cis-3-Chloro-2-propene-1-ol + NAD+ <=> cis-3-Chloroallyl aldehyde + NADH + H+ (R05234, EC 1.1.1.1). Catalysed by alcohol dehydrogenase, propanol-preferring: M0R89_10045, M0R89_19795.
cis-3-Chloroallyl aldehyde <=> cis-3-Chloroacrylic acid. cis-3-Chloroallyl aldehyde + H2O <=> cis-3-Chloroacrylic acid + 2 H+ (R05238, EC 1.2.1.3). Catalysed by aldehyde dehydrogenase (NAD+): M0R89_04880, M0R89_07970, M0R89_16600, M0R89_19670.
3-Vinylcatechol <=> 2-Hydroxy-6-oxoocta-2,4,7-trienoate. 3-Vinylcatechol + Oxygen <=> 2-Hydroxy-6-oxoocta-2,4,7-trienoate (R05404, EC 1.13.11.2). Catalysed by catechol 2,3-dioxygenase: M0R89_10250.
Benzoylacetyl-CoA <=> Benzoyl-CoA. Benzoylacetyl-CoA + CoA <=> Benzoyl-CoA + Acetyl-CoA (R05506, EC 2.3.1.16). Catalysed by acetyl-CoA acyltransferase: M0R89_04850.
4-Chlorocatechol <=> 5-Chloro-2-hydroxymuconic semialdehyde. 4-Chlorocatechol + Oxygen <=> 5-Chloro-2-hydroxymuconic semialdehyde (R05406, EC 1.13.11.2). Catalysed by catechol 2,3-dioxygenase: M0R89_10250.
1-Hydroxymethylnaphthalene <=> 1-Naphthaldehyde. 1-Hydroxymethylnaphthalene + NAD+ <=> 1-Naphthaldehyde + NADH + H+ (R06917, EC 1.1.1.1). Catalysed by alcohol dehydrogenase, propanol-preferring: M0R89_10045, M0R89_19795.
(2-Naphthyl)methanol <=> 2-Naphthaldehyde. (2-Naphthyl)methanol + NAD+ <=> 2-Naphthaldehyde + NADH + H+ (R06927, EC 1.1.1.1). Catalysed by alcohol dehydrogenase, propanol-preferring: M0R89_10045, M0R89_19795.
alpha-Oxo-benzeneacetic acid <=> Benzaldehyde. alpha-Oxo-benzeneacetic acid <=> Benzaldehyde + CO2 (R01764, EC 4.1.1.7). Catalysed by benzoylformate decarboxylase: M0R89_14070.
2,4-Diamino-6-nitrotoluene <=> 2,4-Diamino-6-hydroxylaminotoluene (R08034, EC 1.2.7.1). Catalysed by pyruvate ferredoxin oxidoreductase alpha subunit: M0R89_13145; pyruvate ferredoxin oxidoreductase beta subunit: M0R89_13140.
3,24-Dioxocholest-4-en-26-oyl-CoA <=> 3-Oxochol-4-en-24-oyl-CoA. 3,24-Dioxocholest-4-en-26-oyl-CoA + CoA <=> 3-Oxochol-4-en-24-oyl-CoA + Propanoyl-CoA (R13467, EC 2.3.1.16). Catalysed by acetyl-CoA acyltransferase: M0R89_04850.
3,22-Dioxochol-4-en-24-oyl-CoA <=> 3-Oxopregnene-20-carboxyl-CoA. 3,22-Dioxochol-4-en-24-oyl-CoA + CoA <=> 3-Oxopregnene-20-carboxyl-CoA + Acetyl-CoA (R13471, EC 2.3.1.16). Catalysed by acetyl-CoA acyltransferase: M0R89_04850.
3-[(3aS,4S,5R,7aS)-5-Hydroxy-7a-methyl-1-oxooctahydro-1H-inden-4-yl]-3-oxopropanoyl-CoA <=> (3aS,4S,5R,7aS)-5-Hydroxy-7a-methyl-1-oxooctahydro-1H-indene-4-carboxyl-CoA + Acetyl-CoA. 3-[(3aS,4S,5R,7aS)-5-Hydroxy-7a-methyl-1-oxooctahydro-1H-inden-4-yl]-3-oxopropanoyl-CoA + CoA <=> (3aS,4S,5R,7aS)-5-Hydroxy-7a-methyl-1-oxooctahydro-1H-indene-4-carboxyl-CoA + Acetyl-CoA (R13479, EC 2.3.1.16). Catalysed by acetyl-CoA acyltransferase: M0R89_04850.
9-Carboxy-6-methyl-3,7-dioxononanoyl-CoA <=> 7-Carboxy-4-methyl-5-oxoheptanoyl-CoA. 9-Carboxy-6-methyl-3,7-dioxononanoyl-CoA + CoA <=> 7-Carboxy-4-methyl-5-oxoheptanoyl-CoA + Acetyl-CoA (R13483, EC 2.3.1.16). Catalysed by acetyl-CoA acyltransferase: M0R89_04850.

[Other genes on the map]
M0R89_12635: glucose 1-dehydrogenase [K22969; EC 1.1.1.47]
M0R89_20385: glucose 1-dehydrogenase [K22969; EC 1.1.1.47]
M0R89_03700: cupin domain-containing protein [K26933; EC 4.2.99.25]
M0R89_21430: cupin domain-containing protein [K26933; EC 4.2.99.25]

Name of this pathway: Microbial metabolism in diverse environments - Halorussus limi
KEGG pathway halx01120

[Modules complete in this genome]
F420 biosynthesis, archaea (M00378)
Methylaspartate cycle (M00740)
CAM (Crassulacean acid metabolism), dark (M00168)
Methylcitrate cycle (M00982)

[Related pathways]
Glycolysis / Gluconeogenesis; Citrate cycle (TCA cycle); Pentose phosphate pathway; Fructose and mannose metabolism; Ascorbate and aldarate metabolism; Purine metabolism; Glycine, serine and threonine metabolism; Lysine biosynthesis; Lysine degradation; Tyrosine metabolism; Phenylalanine metabolism; Chlorocyclohexane and chlorobenzene degradation; Benzoate degradation; Phosphonate and phosphinate metabolism; Inositol phosphate metabolism; Pyruvate metabolism; Xylene degradation; Chloroalkane and chloroalkene degradation; Naphthalene degradation; Aminobenzoate degradation; Glyoxylate and dicarboxylate metabolism; Methane metabolism; Carbon fixation by Calvin cycle; Other carbon fixation pathways; Vitamin B6 metabolism; Nicotinate and nicotinamide metabolism; Pinene, camphor and geraniol degradation; Nitrogen metabolism; Sulfur metabolism
